Pyrimidine synthesis in Streptococcus agalactiae GB00929
Subsystem of AGORA2 Streptococcus agalactiae GB00929, a genome-scale metabolic model of Streptococcus agalactiae GB00929, version 2.01. It holds 22 reactions and 18 genes.

reaction | equation | compartment | EC | gene rule | PMID
Carbamoyl-Phosphate Synthase (Glutamine-Hydrolysing) | 2 ATP + L-glutamine + H2O + Bicarbonate → 2 ADP + Carbamoyl phosphate + L-glutamate + 2 H+ + phosphate | cytosol | 6.3.5.5 | 1154953.3.1358_1.peg or 1154953.3.1359_4.peg | -
aspartate carbamoyltransferase | L-aspartate + Carbamoyl phosphate → N-Carbamoyl-L-aspartate + H+ + phosphate | cytosol | 2.1.3.2 | - | -
Dihydroorotase | (S)-dihydroorotate + H2O ⇌ N-Carbamoyl-L-aspartate + H+ | cytosol | 3.5.2.3 | 1154953.3.1228_6.peg or 1154953.3.1229_6.peg or 1154953.3.539_6.peg | -
CTP Synthase (Glutamine) | ATP + L-glutamine + H2O + UTP → ADP + CTP + L-glutamate + 2 H+ + phosphate | cytosol | 6.3.4.2 | 1154953.3.1651_19.peg | -
Fumarate dependent DHORD | (S)-dihydroorotate + Fumarate → Orotate + Succinate | cytosol | 1.3.98.1 | 1154953.3.1843_9.peg | -
Orotidine-5-phosphate pyrophosphate phosphoribosyltransferase | Orotate + 5-Phospho-alpha-D-ribose 1-diphosphate → Orotidine 5-phosphate + Diphosphate | cytosol | 2.4.2.10 | 1154953.3.1227_13.peg | -
Orotidine-5-Phosphate Decarboxylase | H+ + Orotidine 5-phosphate → CO2 + UMP | cytosol | 4.1.1.23 | 1154953.3.1226_14.peg | -
Uridine Kinase (ATP:Uridine) | ATP + Uridine → ADP + H+ + UMP | cytosol | 2.7.1.213, 2.7.1.48 | SAG0362_RS112760 or udk [WP_001227823.1] | -
cytidine kinase (dCTP:Cytidine) | Cytidine + dCTP → CMP + dCDP + H+ | cytosol | 2.7.1.48 | SAG0362_RS112760 | -
cytidine kinase (dUTP:Cytidine) | Cytidine + dUTP → CMP + dUDP + H+ | cytosol | 2.7.1.48 | SAG0362_RS112760 | -
cytidine kinase (dATP:Cytidine) | Cytidine + dATP → CMP + dADP + H+ | cytosol | 2.7.1.48 | SAG0362_RS112760 | -
cytidine kinase (dGTP:Cytidine) | Cytidine + dGTP → CMP + dGDP + H+ | cytosol | 2.7.1.48 | SAG0362_RS112760 | -
cytidine kinase (dTTP:Cytidine) | Cytidine + dTTP → CMP + dTDP + H+ | cytosol | 2.7.1.48 | SAG0362_RS112760 | -
uridine kinase (GTP:Uridine) | GTP + Uridine → GDP + H+ + UMP | cytosol | 2.7.1.48 | SAG0362_RS112760 or udk [WP_001227823.1] | -
uridine kinase (ITP:Uridine) | ITP(3-) + Uridine → H+ + IDP(3-) + UMP | cytosol | 2.7.1.48 | SAG0362_RS112760 or udk [WP_001227823.1] | -
uridine kinase (UTP:Uridine) | Uridine + UTP → H+ + UDP + UMP | cytosol | 2.7.1.48 | SAG0362_RS112760 | -
uridine kinase (dCTP:Uridine) | dCTP + Uridine → dCDP + H+ + UMP | cytosol | 2.7.1.48 | SAG0362_RS112760 | -
uridine kinase (dUTP:Uridine) | dUTP + Uridine → dUDP + H+ + UMP | cytosol | 2.7.1.48 | SAG0362_RS112760 | -
uridine kinase (dATP:Uridine) | dATP + Uridine → dADP + H+ + UMP | cytosol | 2.7.1.48 | SAG0362_RS112760 | -
uridine kinase (dGTP:Uridine) | dGTP + Uridine → dGDP + H+ + UMP | cytosol | 2.7.1.48 | SAG0362_RS112760 | -
uridine kinase (dTTP:Uridine) | dTTP + Uridine → dTDP + H+ + UMP | cytosol | 2.7.1.48 | SAG0362_RS112760 | -
yUMP synthetase | alpha-D-Ribose 5-phosphate + uracil ⇌ H2O + Pseudouridine 5-phosphate | cytosol | 4.2.1.70 | (SAG0362_RS116585 and SAG0362_RS114680) or (SAG0362_RS116105 and unknown genes and (WP_001222207.1 or SAG0362_RS120570) and (SAG0362_RS112880 or SAG0362_RS115580)) | -

Genes: 1154953.3.1358_1.peg, 1154953.3.1359_4.peg, 1154953.3.1651_19.peg, 1154953.3.1843_9.peg, 1154953.3.1228_6.peg, 1154953.3.1229_6.peg, 1154953.3.539_6.peg, 1154953.3.1226_14.peg, 1154953.3.1227_13.peg, SAG0362_RS112760, udk, SAG0362_RS116585, SAG0362_RS114680, SAG0362_RS116105, WP_001222207.1, SAG0362_RS120570, SAG0362_RS112880, SAG0362_RS115580